Metabolic pathways - Saimiri boliviensis boliviensis (Bolivian squirrel monkey) (part 10 of 14)
KEGG pathway sbq01100
Organism: Saimiri boliviensis boliviensis (Bolivian squirrel monkey) (Eukaryotes > Animals > Mammals > Primates)
Projected from a reference pathway through KEGG orthologs, so not all of it need apply to this organism.

Further reactions
  NAD+ <=> Nicotinamide. NAD+ + Histone N6-acetyl-L-lysine + H2O <=> Nicotinamide + Histone-L-lysine + O-Acetyl-ADP-ribose + H+ (R10633, EC 2.3.1.286). Catalysed by NAD-dependent protein deacetylase sirtuin 1: SIRT1 (101029573); NAD-dependent protein deacetylase sirtuin 2: SIRT2 (101028915); NAD-dependent protein deacetylase sirtuin 3: SIRT3 (101050089); NAD-dependent protein deacetylase/lipoamidase sirtuin 4: SIRT4 (101053646); NAD-dependent protein deacetylase sirtuin 5: SIRT5 (101051064); NAD-dependent protein deacetylase sirtuin 6: SIRT6 (101037109); NAD-dependent protein deacetylase sirtuin 7: SIRT7 (101046747).
  NAD+ <=> Nicotinamide. NAD+ + Protein N6-acetyl-L-lysine + H2O <=> Nicotinamide + Protein lysine + O-Acetyl-ADP-ribose + H+ (R10634, EC 2.3.1.286). Catalysed by NAD-dependent protein deacetylase sirtuin 1: SIRT1; NAD-dependent protein deacetylase sirtuin 2: SIRT2; NAD-dependent protein deacetylase sirtuin 3: SIRT3; NAD-dependent protein deacetylase/lipoamidase sirtuin 4: SIRT4; NAD-dependent protein deacetylase sirtuin 5: SIRT5; NAD-dependent protein deacetylase sirtuin 6: SIRT6; NAD-dependent protein deacetylase sirtuin 7: SIRT7.
  NAD+ <=> NADP+. NADPH + NAD+ + H+ <=> NADP+ + NADH + H+ (R13176, EC 7.1.1.1). Catalysed by proton-translocating NAD(P)+ transhydrogenase: NNT (101047233).
  dGDP <=> dGTP. dGTP + Pyruvate <=> dGDP + Phosphoenolpyruvate (R01858, EC 2.7.1.40). Catalysed by pyruvate kinase: PKM; pyruvate kinase isozymes R/L: PKLR.
  dGDP <=> dGMP. ATP + dGMP <=> ADP + dGDP (R02090, EC 2.7.4.8). Catalysed by guanylate kinase: GUK1.
  dCDP <=> dCMP. ATP + dCMP <=> ADP + dCDP (R01665, EC 2.7.4.14). Catalysed by UMP-CMP kinase: CMPK1; UMP-CMP kinase 2, mitochondrial: CMPK2.
  dCDP <=> dCMP. dCDP + H2O <=> dCMP + Orthophosphate (R01667, EC 3.6.1.12). Catalysed by dCTP diphosphatase: DCTPP1.
  Links Enzyme N6-(lipoyl)lysine + 4-Methyl-2-oxopentanoate and [Dihydrolipoyllysine-residue (2-methylpropanoyl)transferase] S-(3-methylbutanoyl)dihydrolipoyllysine. 4-Methyl-2-oxopentanoate + Enzyme N6-(lipoyl)lysine <=> [Dihydrolipoyllysine-residue (2-methylpropanoyl)transferase] S-(3-methylbutanoyl)dihydrolipoyllysine + CO2 (R01702, EC 1.2.4.4). Catalysed by 2-oxoisovalerate dehydrogenase E1 component subunit alpha: BCKDHA; 2-oxoisovalerate dehydrogenase E1 component subunit beta: BCKDHB.
  L-Arginine <=> N(omega)-Hydroxyarginine. L-Arginine + Oxygen + NADPH + H+ <=> N(omega)-Hydroxyarginine + NADP+ + H2O (R00558, EC 1.14.13.39). Catalysed by nitric-oxide synthase, brain: NOS1 (101034544); nitric-oxide synthase, inducible: NOS2 (101041016); nitric-oxide synthase, endothelial: NOS3 (101034220).
  N(omega)-Hydroxyarginine <=> Nitric oxide. NADPH + 2 N(omega)-Hydroxyarginine + 2 Oxygen + H+ <=> NADP+ + 2 Nitric oxide + 2 L-Citrulline + 2 H2O (R00111, EC 1.14.13.39). Catalysed by nitric-oxide synthase, brain: NOS1; nitric-oxide synthase, inducible: NOS2; nitric-oxide synthase, endothelial: NOS3.
  4-Guanidinobutanoate <=> 4-Aminobutanoate. L-Arginine + 4-Aminobutanoate <=> L-Ornithine + 4-Guanidinobutanoate (R01989, EC 2.1.4.1). Catalysed by glycine amidinotransferase: GATM.
  4-Aminobutanoate <=> Homocarnosine. ATP + L-Histidine + 4-Aminobutanoate <=> ADP + Orthophosphate + Homocarnosine (R01991, EC 6.3.2.11). Catalysed by carnosine synthase: CARNS1.
  4-Aminobutanoate <=> Homocarnosine. Homocarnosine + H2O <=> 4-Aminobutanoate + L-Histidine (R01992, EC 3.4.13.18, 3.4.13.20). Catalysed by beta-Ala-His dipeptidase: CNDP1; cytosolic nonspecific dipeptidase: CNDP2.
  4-Guanidinobutanoate <=> 4-Aminobutanoate. 4-Guanidinobutanoate + H2O <=> 4-Aminobutanoate + Urea (R01990, EC 3.5.3.7). Catalysed by taurocyamine/4-guanidinobutanoate/3-guanidinopropanoate hydrolase: AGMAT (101050462).
  D-Arginine <=> 5-Guanidino-2-oxopentanoate. D-Arginine + H2O + Oxygen <=> 5-Guanidino-2-oxopentanoate + Ammonia + Hydrogen peroxide (R02923, EC 1.4.3.3). Catalysed by D-amino-acid oxidase: DAO.
  L-Citrulline <=> L-Arginine. 2 L-Arginine + 4 Oxygen + 3 NADPH + 3 H+ <=> 2 Nitric oxide + 2 L-Citrulline + 3 NADP+ + 4 H2O (R00557, EC 1.14.13.39). Catalysed by nitric-oxide synthase, brain: NOS1; nitric-oxide synthase, inducible: NOS2; nitric-oxide synthase, endothelial: NOS3.
  Pyridoxal phosphate <=> Pyridoxamine phosphate. Pyridoxamine phosphate + H2O + Oxygen <=> Pyridoxal phosphate + Ammonia + Hydrogen peroxide (R00277, EC 1.4.3.5). Catalysed by pyridoxamine 5'-phosphate oxidase: PNPO.
  Pyridoxamine phosphate <=> Pyridoxamine. ATP + Pyridoxamine <=> ADP + Pyridoxamine phosphate (R02493, EC 2.7.1.35). Catalysed by pyridoxine kinase: PDXK.
  Pyridoxamine phosphate <=> Pyridoxamine. Pyridoxamine + Orthophosphate <=> Pyridoxamine phosphate + H2O (R02494, EC 3.1.3.74). Catalysed by pyridoxal phosphatase: PDXP; pyridoxal phosphate phosphatase PHOSPHO2: PHOSPHO2.
  D-Gluconic acid <=> D-Glucono-1,5-lactone. D-Glucono-1,5-lactone + H2O <=> D-Gluconic acid (R01519, EC 3.1.1.17). Catalysed by gluconolactonase: RGN.
  D-Gluconic acid <=> 6-Phospho-D-gluconate. ATP + D-Gluconic acid <=> ADP + 6-Phospho-D-gluconate (R01737, EC 2.7.1.12). Catalysed by gluconokinase: IDNK (101050707).
  Tryptamine <=> Indole-3-acetaldehyde. Tryptamine + H2O + Oxygen <=> Indole-3-acetaldehyde + Ammonia + Hydrogen peroxide (R02173, EC 1.4.3.22, 1.4.3.4). Catalysed by monoamine oxidase: MAOB, 101040195; diamine oxidase: AOC1 (101033597).
  Tryptamine <=> N-Methyltryptamine. S-Adenosyl-L-methionine + Tryptamine <=> S-Adenosyl-L-homocysteine + N-Methyltryptamine (R02174, EC 2.1.1.49). Catalysed by methyltransferase: INMT (101035075).
  Pregnenolone <=> 3beta-Hydroxypregn-5-en-20-one sulfate. Pregnenolone + Sulfate <=> 3beta-Hydroxypregn-5-en-20-one sulfate + H2O (R08942, EC 3.1.6.2). Catalysed by steryl-sulfatase: STS.
  Pregnenolone <=> 3beta-Hydroxypregn-5-en-20-one sulfate. Pregnenolone + 3'-Phosphoadenylyl sulfate <=> 3beta-Hydroxypregn-5-en-20-one sulfate + Adenosine 3',5'-bisphosphate (R08978, EC 2.8.2.2). Catalysed by alcohol sulfotransferase: SULT2B1.
  17alpha-Hydroxyprogesterone <=> Androstenedione. 17alpha-Hydroxyprogesterone + [Reduced NADPH---hemoprotein reductase] + Oxygen <=> Androstenedione + Acetate + [Oxidized NADPH---hemoprotein reductase] + H2O (R08518, EC 1.14.14.32). Catalysed by steroid 17alpha-monooxygenase / 17alpha-hydroxyprogesterone deacetylase: 101048584.
  Androstenedione <=> 11beta-Hydroxyandrost-4-ene-3,17-dione. 2 Reduced adrenal ferredoxin + Androstenedione + Oxygen + 2 H+ <=> 11beta-Hydroxyandrost-4-ene-3,17-dione + 2 Oxidized adrenal ferredoxin + H2O (R02725, EC 1.14.15.4). Catalysed by steroid 11beta-monooxygenase: 101048076.
  11beta-Hydroxyandrost-4-ene-3,17-dione <=> Adrenosterone. 11beta-Hydroxyandrost-4-ene-3,17-dione + NADP+ <=> Adrenosterone + NADPH + H+ (R04758, EC 1.1.1.146). Catalysed by corticosteroid 11-beta-dehydrogenase isozyme 1: HSD11B1.
  Androstenedione <=> 5alpha-Androstane-3,17-dione. 5alpha-Androstane-3,17-dione + NADP+ <=> Androstenedione + NADPH + H+ (R10242, EC 1.3.1.22). Catalysed by 3-oxo-5-alpha-steroid 4-dehydrogenase 1: SRD5A1; 3-oxo-5-alpha-steroid 4-dehydrogenase 2: SRD5A2; 3-oxo-5-alpha-steroid 4-dehydrogenase 3 / polyprenol reductase: SRD5A3.
  5alpha-Androstane-3,17-dione <=> Dihydrotestosterone. 5alpha-Androstane-3,17-dione + NADPH + H+ <=> Dihydrotestosterone + NADP+ (R13220, EC 1.1.1.51, 1.1.1.64). Catalysed by aldo-keto reductase family 1 member C3: 101041594, 101042225, 101049957; testosterone 17beta-dehydrogenase (NADP+): HSD17B3.
  5alpha-Androstane-3,17-dione <=> Dihydrotestosterone. 5alpha-Androstane-3,17-dione + NADH + H+ <=> Dihydrotestosterone + NAD+ (R13221, EC 1.1.1.51). Catalysed by aldo-keto reductase family 1 member C3: 101041594, 101042225, 101049957.
  Androsterone <=> 5alpha-Androstane-3,17-dione. Androsterone + NAD+ <=> 5alpha-Androstane-3,17-dione + NADH + H+ (R02476, EC 1.1.1.239, 1.1.1.357, 1.1.1.50, 1.1.1.-). Catalysed by 3alpha-hydroxysteroid 3-dehydrogenase / chlordecone reductase: 101041915; 17beta-estradiol 17-dehydrogenase / all-trans-retinol dehydrogenase (NAD+) / 3alpha(17beta)-hydroxysteroid dehydrogenase (NAD+): HSD17B6; 11-cis-retinol dehydrogenase / 3alpha-hydroxysteroid dehydrogenase: RDH5; retinol dehydrogenase / 3alpha-hydroxysteroid dehydrogenase: DHRS9.
  Androsterone <=> 5alpha-Androstane-3,17-dione. Androsterone + NADP+ <=> 5alpha-Androstane-3,17-dione + NADPH + H+ (R02477, EC 1.1.1.357, 1.1.1.50). Catalysed by 3alpha-hydroxysteroid 3-dehydrogenase / chlordecone reductase: 101041915.
  Androsterone <=> Androsterone glucuronide. Androsterone + UDP-glucuronate <=> Androsterone glucuronide + UDP (R02478, EC 2.4.1.17). Catalysed by glucuronosyltransferase: UGT2A3, UGT2B17, 101030863, 101031379, 101031899, 101032210, 101032959, 101047290, 101047616, 101048262, 101048569, 104652745, 104652750.
  Progesterone <=> 20alpha-Hydroxy-4-pregnen-3-one. 20alpha-Hydroxy-4-pregnen-3-one + NAD+ <=> Progesterone + NADH + H+ (R02207, EC 1.1.1.149). Catalysed by 20alpha/3alpha-hydroxysteroid dehydrogenase / dihydrodiol dehydrogenase: 101042532.
  Progesterone <=> 20alpha-Hydroxy-4-pregnen-3-one. 20alpha-Hydroxy-4-pregnen-3-one + NADP+ <=> Progesterone + NADPH + H+ (R02209, EC 1.1.1.149). Catalysed by 20alpha/3alpha-hydroxysteroid dehydrogenase / dihydrodiol dehydrogenase: 101042532.
  Progesterone <=> 5beta-Pregnane-3,20-dione. 5beta-Pregnane-3,20-dione + Acceptor <=> Progesterone + Reduced acceptor (R02215, EC 1.3.99.6). Catalysed by 3-oxo-5-beta-steroid 4-dehydrogenase: AKR1D1.
  5beta-Pregnane-3,20-dione <=> Pregnanolone. Pregnanolone + NAD+ <=> 5beta-Pregnane-3,20-dione + NADH + H+ (R04845, EC 1.1.1.50). Catalysed by 3alpha-hydroxysteroid 3-dehydrogenase / chlordecone reductase: 101041915.
  5beta-Pregnane-3,20-dione <=> Pregnanolone. Pregnanolone + NADP+ <=> 5beta-Pregnane-3,20-dione + NADPH + H+ (R04846, EC 1.1.1.50). Catalysed by 3alpha-hydroxysteroid 3-dehydrogenase / chlordecone reductase: 101041915.
  Progesterone <=> 11beta-Hydroxyprogesterone. Progesterone + 2 Reduced ferredoxin + Oxygen + 2 H+ <=> 11beta-Hydroxyprogesterone + 2 Oxidized ferredoxin + H2O (R02218, EC 1.14.15.4). Catalysed by steroid 11beta-monooxygenase: 101048076.
  11beta-Hydroxyprogesterone <=> Corticosterone. 11beta-Hydroxyprogesterone + [Reduced NADPH---hemoprotein reductase] + Oxygen <=> Corticosterone + [Oxidized NADPH---hemoprotein reductase] + H2O (R03849, EC 1.14.14.16). Catalysed by steroid 21-monooxygenase: 101047673.
  Progesterone <=> 5beta-Pregnane-3,20-dione. Progesterone + NADPH + H+ <=> 5beta-Pregnane-3,20-dione + NADP+ (R02219, EC 1.3.1.3). Catalysed by 3-oxo-5-beta-steroid 4-dehydrogenase: AKR1D1.
  Dehydroepiandrosterone <=> Dehydroepiandrosterone sulfate. Dehydroepiandrosterone sulfate + H2O <=> Dehydroepiandrosterone + Sulfate (R03404, EC 3.1.6.2). Catalysed by steryl-sulfatase: STS.
  Dehydroepiandrosterone <=> Dehydroepiandrosterone sulfate. 3'-Phosphoadenylyl sulfate + Dehydroepiandrosterone <=> Adenosine 3',5'-bisphosphate + Dehydroepiandrosterone sulfate (R03405, EC 2.8.2.2). Catalysed by alcohol sulfotransferase: SULT2B1.
  Estrone <=> Estrone 3-sulfate. 3'-Phosphoadenylyl sulfate + Estrone <=> Adenosine 3',5'-bisphosphate + Estrone 3-sulfate (R02350, EC 2.8.2.4). Catalysed by estrone sulfotransferase: SULT1E1 (101033698).
  Estrone <=> Estradiol-17beta. Estradiol-17beta + NAD+ <=> Estrone + NADH + H+ (R02352, EC 1.1.1.51, 1.1.1.62). Catalysed by 17beta-estradiol 17-dehydrogenase: HSD17B1 (101042351); aldo-keto reductase family 1 member C3: 101041594, 101042225, 101049957; 17beta-estradiol 17-dehydrogenase / very-long-chain 3-oxoacyl-CoA reductase: HSD17B12 (101037623); 17beta-estradiol 17-dehydrogenase / 3alpha(17beta)-hydroxysteroid dehydrogenase (NAD+): HSD17B2; 17beta-estradiol 17-dehydrogenase / all-trans-retinol dehydrogenase (NAD+) / 3alpha(17beta)-hydroxysteroid dehydrogenase (NAD+): HSD17B6; 17beta-estradiol 17-dehydrogenase / 3alpha(17beta)-hydroxysteroid dehydrogenase (NAD+) / 3-oxoacyl-[acyl-carrier protein] reductase alpha subunit: HSD17B8; 17beta-estradiol 17-dehydrogenase / 3beta-hydroxysteroid 3-dehydrogenase: HSD17B7.
  Estradiol-17beta <=> 19-Oxotestosterone. 19-Oxotestosterone + Oxygen + [Reduced NADPH---hemoprotein reductase] <=> Estradiol-17beta + Formate + [Oxidized NADPH---hemoprotein reductase] + H2O (R03087, EC 1.14.14.14). Catalysed by aromatase: 101051393.
  19-Oxotestosterone <=> 19-Hydroxytestosterone. 19-Hydroxytestosterone + [Reduced NADPH---hemoprotein reductase] + Oxygen <=> 19-Oxotestosterone + [Oxidized NADPH---hemoprotein reductase] + 2 H2O (R04761, EC 1.14.14.14). Catalysed by aromatase: 101051393.
  19-Hydroxytestosterone <=> Testosterone. Testosterone + [Reduced NADPH---hemoprotein reductase] + Oxygen <=> 19-Hydroxytestosterone + [Oxidized NADPH---hemoprotein reductase] + H2O (R02501, EC 1.14.14.14). Catalysed by aromatase: 101051393.
  Androstenediol <=> Dehydroepiandrosterone. Androstenediol + NAD+ <=> Dehydroepiandrosterone + NADH + H+ (R03406, EC 1.1.1.51). Catalysed by aldo-keto reductase family 1 member C3: 101041594, 101042225, 101049957.
  Androstenediol <=> Dehydroepiandrosterone. Androstenediol + NADP+ <=> Dehydroepiandrosterone + NADPH + H+ (R03407, EC 1.1.1.51). Catalysed by aldo-keto reductase family 1 member C3: 101041594, 101042225, 101049957.
  Estradiol-17beta <=> Estriol. Estradiol-17beta + H+ + Oxygen + NADPH <=> Estriol + NADP+ + H2O (R03089, EC 1.14.14.1). Catalysed by cytochrome P450 family 1 subfamily A1: 101038217.
  Estriol <=> 16alpha-Hydroxyestrone. Estriol + NAD+ <=> 16alpha-Hydroxyestrone + NADH + H+ (R04681, EC 1.1.1.62). Catalysed by 17beta-estradiol 17-dehydrogenase: HSD17B1; 17beta-estradiol 17-dehydrogenase / very-long-chain 3-oxoacyl-CoA reductase: HSD17B12; 17beta-estradiol 17-dehydrogenase / 3alpha(17beta)-hydroxysteroid dehydrogenase (NAD+): HSD17B2; 17beta-estradiol 17-dehydrogenase / all-trans-retinol dehydrogenase (NAD+) / 3alpha(17beta)-hydroxysteroid dehydrogenase (NAD+): HSD17B6; 17beta-estradiol 17-dehydrogenase / 3alpha(17beta)-hydroxysteroid dehydrogenase (NAD+) / 3-oxoacyl-[acyl-carrier protein] reductase alpha subunit: HSD17B8; 17beta-estradiol 17-dehydrogenase / 3beta-hydroxysteroid 3-dehydrogenase: HSD17B7.
  Estriol <=> 16alpha-Hydroxyestrone. Estriol + NADP+ <=> 16alpha-Hydroxyestrone + NADPH + H+ (R04682, EC 1.1.1.62). Catalysed by 17beta-estradiol 17-dehydrogenase: HSD17B1; 17beta-estradiol 17-dehydrogenase / very-long-chain 3-oxoacyl-CoA reductase: HSD17B12; 17beta-estradiol 17-dehydrogenase / 3alpha(17beta)-hydroxysteroid dehydrogenase (NAD+): HSD17B2; 17beta-estradiol 17-dehydrogenase / all-trans-retinol dehydrogenase (NAD+) / 3alpha(17beta)-hydroxysteroid dehydrogenase (NAD+): HSD17B6; 17beta-estradiol 17-dehydrogenase / 3alpha(17beta)-hydroxysteroid dehydrogenase (NAD+) / 3-oxoacyl-[acyl-carrier protein] reductase alpha subunit: HSD17B8; 17beta-estradiol 17-dehydrogenase / 3beta-hydroxysteroid 3-dehydrogenase: HSD17B7.
  Estrone <=> Estradiol-17beta. Estradiol-17beta + NADP+ <=> Estrone + NADPH + H+ (R02353, EC 1.1.1.51, 1.1.1.62). Catalysed by 17beta-estradiol 17-dehydrogenase: HSD17B1; aldo-keto reductase family 1 member C3: 101041594, 101042225, 101049957; 17beta-estradiol 17-dehydrogenase / very-long-chain 3-oxoacyl-CoA reductase: HSD17B12; 17beta-estradiol 17-dehydrogenase / 3alpha(17beta)-hydroxysteroid dehydrogenase (NAD+): HSD17B2; 17beta-estradiol 17-dehydrogenase / all-trans-retinol dehydrogenase (NAD+) / 3alpha(17beta)-hydroxysteroid dehydrogenase (NAD+): HSD17B6; 17beta-estradiol 17-dehydrogenase / 3alpha(17beta)-hydroxysteroid dehydrogenase (NAD+) / 3-oxoacyl-[acyl-carrier protein] reductase alpha subunit: HSD17B8; 17beta-estradiol 17-dehydrogenase / 3beta-hydroxysteroid 3-dehydrogenase: HSD17B7.
  Estrone <=> 16alpha-Hydroxyestrone. Estrone + H+ + Oxygen + NADPH <=> 16alpha-Hydroxyestrone + NADP+ + H2O (R02356, EC 1.14.14.1, 1.14.14.-). Catalysed by cytochrome P450 family 3 subfamily A4: 101037403; cytochrome P450 family 3 subfamily A5: 101037736.
  Thymine <=> Thymidine. Thymidine + Orthophosphate <=> Thymine + 2-Deoxy-D-ribose 1-phosphate (R01570, EC 2.4.2.4). Catalysed by thymidine phosphorylase: TYMP (101043242).
  Thymidine <=> dTMP. ATP + Thymidine <=> ADP + dTMP (R01567, EC 2.7.1.21). Catalysed by thymidine kinase: TK2 (101041037), TK1 (101047163).
  dTMP <=> dTDP. dTDP + H2O <=> dTMP + Orthophosphate (R02092, EC 3.6.1.5). Catalysed by apyrase: ENTPD8, ENTPD1, ENTPD3.
  dTDP <=> dTTP. dTTP + H2O <=> dTDP + Orthophosphate (R02095, EC 3.6.1.5). Catalysed by apyrase: ENTPD8, ENTPD1, ENTPD3.
  dTTP <=> dTMP. dTTP + H2O <=> dTMP + Diphosphate (R11323, EC 3.6.1.9, 3.6.1.-). Catalysed by ectonucleotide pyrophosphatase/phosphodiesterase family member 1/3: ENPP1, ENPP3; putative bifunctional nucleoside triphosphate pyrophosphatase / methyltransferase: ASMTL.
  Thymidine <=> dTMP. dTMP + H2O <=> Thymidine + Orthophosphate (R01569, EC 3.1.3.5, 3.1.3.89). Catalysed by 5'-nucleotidase: NT5C1A, NT5C, NT5C2, NT5M, 101051166, NT5C1B; 5'-deoxynucleotidase: HDDC2; 5'-nucleotidase: NT5E.
  iGb3-Cer + UDP-N-acetyl-D-galactosamine <=> iGb4-Cer. UDP-N-acetyl-D-galactosamine + iGb3-Cer <=> UDP + iGb4-Cer (R11321, EC 2.4.1.79). Catalysed by galactosylgalactosylglucosylceramide beta-D-acetylgalactosaminyltransferase: B3GALNT1.
  iGb4-Cer + UDP-N-acetyl-D-galactosamine <=> (Gal)2 (GalNAc)2 (Glc)1 (Cer)1. UDP-N-acetyl-D-galactosamine + iGb4-Cer <=> UDP + G02977 (R11322, EC 2.4.1.88). Catalysed by globoside alpha-N-acetylgalactosaminyltransferase: GBGT1 (104652637).
  Thomsen-Friedenreich antigen <=> Sialyl T antigen. CMP-N-acetylneuraminate + Thomsen-Friedenreich antigen <=> CMP + Sialyl T antigen (R05913, EC 2.4.3.4). Catalysed by beta-galactoside alpha-2,3-sialyltransferase (sialyltransferase 4A): ST3GAL1 (101039394); beta-galactoside alpha-2,3-sialyltransferase (sialyltransferase 4B): ST3GAL2 (101048291).
  Sialyl T antigen <=> (Gal)1 (GalNAc)1 (Neu5Ac)2 (Ser/Thr)1. CMP-N-acetylneuraminate + Sialyl T antigen <=> CMP + G00027 (R05914, EC 2.4.3.3, 2.4.3.7). Catalysed by N-acetylgalactosaminide alpha-2,6-sialyltransferase (sialyltransferase 7C): ST6GALNAC3 (101032564); N-acetylgalactosaminide alpha-2,6-sialyltransferase (sialyltransferase 7D): ST6GALNAC4 (101037868); alpha-N-acetylgalactosaminide alpha-2,6-sialyltransferase (sialyltransferase 7A): ST6GALNAC1 (101052905); alpha-N-acetylgalactosaminide alpha-2,6-sialyltransferase (sialyltransferase 7B): ST6GALNAC2 (101053227).
  (GalNAc)1 (GlcNAc)1 (Ser/Thr)1 <=> (Gal)1 (GalNAc)1 (GlcNAc)1 (Ser/Thr)1. UDP-D-galactose + G00031 <=> UDP + G00032 (R07628, EC 2.4.1.-). Catalysed by beta-1,4-galactosyltransferase 5: B4GALT5.
  Biotin <=> Biotinyl-5'-AMP. ATP + Biotin <=> Diphosphate + Biotinyl-5'-AMP (R01074, EC 6.3.4.10, 6.3.4.11, 6.3.4.15, 6.3.4.9). Catalysed by biotin---protein ligase: HLCS (101045875).
  Biotinyl-5'-AMP <=> Holo-[carboxylase]. Biotinyl-5'-AMP + Apo-[carboxylase] <=> AMP + Holo-[carboxylase] (R05145, EC 6.3.4.10, 6.3.4.11, 6.3.4.15, 6.3.4.9). Catalysed by biotin---protein ligase: HLCS.
  HCO3- <=> CO2. HCO3- + H+ <=> CO2 + H2O (R10092, EC 4.2.1.1). Catalysed by carbonic anhydrase: CA12 (101028993), CA13 (101036280), CA14 (101040324), CA5A (101044229), CA8 (101044307), CA5B (101045723), CA7 (101047086), CA1 (101050932), CA3 (101051987), CA9 (101052233), CA6 (101052894); carbonic anhydrase 2: CA2 (101051669); carbonic anhydrase 4: CA4 (101034732).
  Starch <=> alpha-D-Glucose. Starch + H2O <=> D-Glucose + Starch (R01790, EC 3.2.1.3). Catalysed by maltase-glucoamylase: MGAM, 101054392.
  Starch <=> Dextrin. Starch <=> Dextrin + Maltose (R02112, EC 3.2.1.1). Catalysed by alpha-amylase: 101046653.
  Maltodextrin <=> Maltose. Maltodextrin + H2O <=> Maltose (R11262, EC 3.2.1.1). Catalysed by alpha-amylase: 101046653.
  Maltose <=> D-Glucose. Maltose + H2O <=> 2 D-Glucose (R00028, EC 3.2.1.20). Catalysed by maltase-glucoamylase: MGAM, 101054392; lysosomal alpha-glucosidase: GAA; neutral alpha-glucosidase C: GANC.
  S-Adenosyl-L-homocysteine <=> S-Adenosyl-L-methionine. S-Adenosyl-L-methionine + Glycine <=> S-Adenosyl-L-homocysteine + Sarcosine (R00367, EC 2.1.1.20). Catalysed by glycine N-methyltransferase: GNMT (101053276).
  6-Pyruvoyltetrahydropterin <=> 6-Lactoyl-5,6,7,8-tetrahydropterin. 6-Lactoyl-5,6,7,8-tetrahydropterin + NADP+ <=> 6-Pyruvoyltetrahydropterin + NADPH + H+ (R04285, EC 1.1.1.184). Catalysed by carbonyl reductase 1: CBR1 (101053953).
  6-Lactoyl-5,6,7,8-tetrahydropterin <=> Tetrahydrobiopterin. Tetrahydrobiopterin + NADP+ <=> 6-Lactoyl-5,6,7,8-tetrahydropterin + NADPH + H+ (R01813, EC 1.1.1.153). Catalysed by sepiapterin reductase: SPR.
  Tetrahydrobiopterin <=> Dihydrobiopterin. Dihydrobiopterin + NADH + H+ <=> Tetrahydrobiopterin + NAD+ (R01793, EC 1.5.1.34). Catalysed by dihydropteridine reductase: QDPR (101042778).
  7,8-Dihydrobiopterin <=> Sepiapterin. 7,8-Dihydrobiopterin + NADP+ <=> Sepiapterin + NADPH + H+ (R02975, EC 1.1.1.153, 1.1.1.184). Catalysed by sepiapterin reductase: SPR; carbonyl reductase 1: CBR1.
  Tetrahydrobiopterin <=> Dihydrobiopterin. Dihydrobiopterin + NADPH + H+ <=> Tetrahydrobiopterin + NADP+ (R01794, EC 1.5.1.34). Catalysed by dihydropteridine reductase: QDPR.
  Tetrahydrobiopterin <=> 4a-Hydroxytetrahydrobiopterin. L-Phenylalanine + Tetrahydrobiopterin + Oxygen <=> L-Tyrosine + 4a-Hydroxytetrahydrobiopterin (R07211, EC 1.14.16.1). Catalysed by phenylalanine-4-hydroxylase: PAH.
  4a-Hydroxytetrahydrobiopterin <=> Dihydrobiopterin. 4a-Hydroxytetrahydrobiopterin <=> Dihydrobiopterin + H2O (R04734, EC 4.2.1.96). Catalysed by 4a-hydroxytetrahydrobiopterin dehydratase: PCBD2 (101038583).
  Tetrahydrobiopterin <=> 4a-Hydroxytetrahydrobiopterin. L-Tyrosine + Tetrahydrobiopterin + Oxygen <=> 3,4-Dihydroxy-L-phenylalanine + 4a-Hydroxytetrahydrobiopterin (R07212, EC 1.14.16.2). Catalysed by tyrosine 3-monooxygenase: TH.
  Tetrahydrobiopterin <=> 4a-Hydroxytetrahydrobiopterin. L-Tryptophan + Tetrahydrobiopterin + Oxygen <=> 5-Hydroxy-L-tryptophan + 4a-Hydroxytetrahydrobiopterin (R07213, EC 1.14.16.4). Catalysed by tryptophan 5-monooxygenase: TPH2, TPH1.
  6-(1'-Hydroxy-2'-oxopropyl)-tetrahydropterin <=> 6-Pyruvoyltetrahydropterin. 6-(1'-Hydroxy-2'-oxopropyl)-tetrahydropterin + NADP+ <=> 6-Pyruvoyltetrahydropterin + NADPH + H+ (R11763, EC 1.1.1.153, 1.1.1.213). Catalysed by sepiapterin reductase: SPR; aldo-keto reductase family 1 member C3: 101041594, 101042225, 101049957.
  Tetrahydrobiopterin <=> 7,8-Dihydrobiopterin. Tetrahydrobiopterin + NADP+ <=> 7,8-Dihydrobiopterin + NADPH + H+ (R11765, EC 1.5.1.3). Catalysed by dihydrofolate reductase: DHFRL1, DHFR.
  Naringenin <=> Naringenin 7-O-beta-D-glucoside. Naringenin 7-O-beta-D-glucoside + H2O <=> Naringenin + beta-D-Glucose (R13081, EC 3.2.1.21). Catalysed by beta-glucosidase: 101046196.
  N-Acetylneuraminate <=> N-Acetyl-D-mannosamine. N-Acetylneuraminate <=> N-Acetyl-D-mannosamine + Pyruvate (R01811, EC 4.1.3.3). Catalysed by N-acetylneuraminate lyase: NPL (101037350).
  Tyramine <=> 4-Hydroxyphenylacetaldehyde. Tyramine + H2O + Oxygen <=> 4-Hydroxyphenylacetaldehyde + Ammonia + Hydrogen peroxide (R02382, EC 1.4.3.21, 1.4.3.4). Catalysed by monoamine oxidase: MAOB, 101040195; primary-amine oxidase: 101047774.
  Very-long-chain acyl-CoA <=> Very-long-chain trans-2,3-dehydroacyl-CoA. Very-long-chain acyl-CoA + NADP+ <=> Very-long-chain trans-2,3-dehydroacyl-CoA + NADPH + H+ (R10828, EC 1.3.1.93). Catalysed by very-long-chain enoyl-CoA reductase: TECR (101033875).
  1,3-Diaminopropane <=> 3-Aminopropanal. 1,3-Diaminopropane + Oxygen + H2O <=> 3-Aminopropanal + Ammonia + Hydrogen peroxide (R03139, EC 1.4.3.21). Catalysed by primary-amine oxidase: 101047774.
  (S)-4-Hydroxymandelonitrile <=> Dhurrin. Dhurrin + H2O <=> (S)-4-Hydroxymandelonitrile + beta-D-Glucose (R10035, EC 3.2.1.21). Catalysed by beta-glucosidase: 101046196.
  Sphinganine <=> Sphinganine 1-phosphate. ATP + Sphinganine <=> ADP + Sphinganine 1-phosphate (R02976, EC 2.7.1.91). Catalysed by sphingosine kinase: SPHK1, SPHK2.
  Sphinganine 1-phosphate <=> Ethanolamine phosphate. Sphinganine 1-phosphate <=> Ethanolamine phosphate + Hexadecanal (R02464, EC 4.1.2.27). Catalysed by sphinganine-1-phosphate aldolase: SGPL1.
  Ethanolamine phosphate <=> Acetaldehyde. Ethanolamine phosphate + H2O <=> Acetaldehyde + Ammonia + Orthophosphate (R00748, EC 4.2.3.2). Catalysed by ethanolamine-phosphate phospho-lyase: ETNPPL (101046942).
  Sphinganine <=> Dihydroceramide. Dihydroceramide + H2O <=> Fatty acid + Sphinganine (R06518, EC 3.5.1.23). Catalysed by dihydroceramidase: ACER3 (101040654); acid ceramidase: ASAH1; neutral ceramidase: ASAH2.
  Sphinganine <=> Sphinganine 1-phosphate. Sphinganine 1-phosphate + H2O <=> Sphinganine + Orthophosphate (R06520, EC 3.1.3.4). Catalysed by phospholipid phosphatase: PPAP2A, PPAP2B, PPAP2C; sphingosine-1-phosphate phosphatase 1: SGPP1 (101044802); sphingosine-1-phosphate phosphotase 2: SGPP2 (101051796).
  Phytosphingosine <=> Phytoceramide. Phytoceramide + H2O <=> Fatty acid + Phytosphingosine (R06528, EC 3.5.1.23). Catalysed by acid ceramidase: ASAH1; neutral ceramidase: ASAH2.
  N-Acylsphingosine <=> Ceramide 1-phosphate. ATP + N-Acylsphingosine <=> ADP + Ceramide 1-phosphate (R01495, EC 2.7.1.138). Catalysed by ceramide kinase: CERK (101034547).
  N-Acylsphingosine <=> Sphingosine. Acyl-CoA + Sphingosine <=> CoA + N-Acylsphingosine (R01496, EC 2.3.1.291, 2.3.1.297, 2.3.1.298, 2.3.1.299). Catalysed by sphingoid base N-stearoyltransferase: CERS1; sphingoid base N-palmitoyltransferase: CERS5, CERS6; very-long-chain ceramide synthase: CERS4, CERS2; very-long-chain ceramide synthase / ultra-long-chain ceramide synthase: CERS3.
  Sphingosine <=> Psychosine. UDP-alpha-D-galactose + Sphingosine <=> UDP + Psychosine (R01928, EC 2.4.1.47). Catalysed by ceramide galactosyltransferase: UGT8.
  Sphingosine <=> Sphingosine 1-phosphate. Sphingosine 1-phosphate + H2O <=> Sphingosine + Orthophosphate (R06521, EC 3.1.3.4). Catalysed by phospholipid phosphatase: PPAP2A, PPAP2B, PPAP2C; sphingosine-1-phosphate phosphatase 1: SGPP1; sphingosine-1-phosphate phosphotase 2: SGPP2.
  Sphingosine <=> Psychosine. Psychosine + H2O <=> D-Galactose + Sphingosine (R13179, EC 3.2.1.46). Catalysed by galactosylceramidase: GALC (101046485).
  N-Acylsphingosine <=> Glucosylceramide. Glucosylceramide + H2O <=> D-Glucose + N-Acylsphingosine (R01498, EC 3.2.1.45). Catalysed by glucosylceramidase: GBA (101041276); non-lysosomal glucosylceramidase: GBA2 (101050956).
  N-Acylsphingosine <=> Sphingomyelin. Sphingomyelin + H2O <=> N-Acylsphingosine + Choline phosphate (R02541, EC 3.1.4.12). Catalysed by sphingomyelin phosphodiesterase: SMPD1 (101027471); sphingomyelin phosphodiesterase 2: SMPD2 (101043250); sphingomyelin phosphodiesterase 3: SMPD3 (101038473); ectonucleotide pyrophosphatase/phosphodiesterase family member 7: ENPP7 (101027879).
  N-Acylsphingosine <=> Galactosylceramide. Galactosylceramide + H2O <=> D-Galactose + N-Acylsphingosine (R03617, EC 3.2.1.46). Catalysed by galactosylceramidase: GALC.
  Galactosylceramide <=> GM4. Galactosylceramide + N-Acetylneuraminate <=> GM4 + H2O (R04018, EC 3.2.1.18). Catalysed by sialidase-1: NEU1 (101049772); sialidase-2/3/4: NEU4 (101043896), NEU3 (101045642), NEU2 (101051640).
  Galactosylceramide <=> Sulfatide. Sulfatide + H2O <=> Galactosylceramide + Sulfate (R04856, EC 3.1.6.8). Catalysed by arylsulfatase A: ARSA (101046535).
  N-Acylsphingosine <=> Ceramide 1-phosphate. Ceramide 1-phosphate + H2O <=> N-Acylsphingosine + Orthophosphate (R06522, EC 3.1.3.4). Catalysed by phospholipid phosphatase: PPAP2A, PPAP2B, PPAP2C; sphingosine-1-phosphate phosphatase 1: SGPP1; sphingosine-1-phosphate phosphotase 2: SGPP2.
  N-Acylsphingosine <=> Sphingomyelin. N-Acylsphingosine + Phosphatidylcholine <=> Sphingomyelin + 1,2-Diacyl-sn-glycerol (R08969, EC 2.7.8.27). Catalysed by sphingomyelin synthase / ceramide phosphoethanolamine synthase / phosphatidylethanolamine phospholipase C: SGMS1 (101041388), SGMS2 (101049165).
  S-(Hydroxymethyl)glutathione <=> S-Formylglutathione. S-(Hydroxymethyl)glutathione + NAD+ <=> S-Formylglutathione + NADH + H+ (R06983, EC 1.1.1.284). Catalysed by S-(hydroxymethyl)glutathione dehydrogenase / alcohol dehydrogenase: ADH5.
  S-Formylglutathione <=> Formate. S-Formylglutathione + H2O <=> Formate + Glutathione (R00527, EC 3.1.2.12). Catalysed by S-formylglutathione hydrolase: ESD (101034296).
  (GlcNAc)2 (Man)5 (Asn)1 <=> (GlcNAc)3 (Man)5 (Asn)1. UDP-N-acetyl-D-glucosamine + G00012 <=> UDP + G00013 (R05983, EC 2.4.1.101). Catalysed by alpha-1,3-mannosyl-glycoprotein beta-1,2-N-acetylglucosaminyltransferase: MGAT1 (101027856).
